One subsystem of KBase model GCF_000194605.1, a genome-scale metabolic model of Fluviicola taffensis DSM 16823: 5 reactions and 7 genes.
The model file names no subsystems; reactions are grouped by the subsystem or pathway that their identifiers have in BiGG, VMH, KEGG or MetaCyc, so a group may be only a fragment of its pathway.

1. Cadmium-translocating P-type ATPase, EC 3.6.3.3, 3.6.3.46, 3.A.3.-.-
   H2O [cytosol] + ATP [cytosol] + Cd2+ [cytosol] → ADP [cytosol] + Phosphate [cytosol] + H+ [cytosol] + Cd2+ [extracellular space]
   Genes: FLUTA_RS18635 and FLUTA_RS15965 and FLUTA_RS02300

2. iron (II) transport via ABC system
   H2O [cytosol] + ATP [cytosol] + Fe2+ [extracellular space] → ADP [cytosol] + Phosphate [cytosol] + H+ [cytosol] + Fe2+ [cytosol]
   Genes: FLUTA_RS07645

3. K(+)-importing ATPase, EC 3.6.3.10, 3.6.3.12, 7.2.2.d
   H2O [cytosol] + ATP [cytosol] + K+ [extracellular space] → ADP [cytosol] + Phosphate [cytosol] + H+ [cytosol] + K+ [cytosol]
   Genes: FLUTA_RS02730 or FLUTA_RS02725 or FLUTA_RS02735

4. ATP phosphohydrolase (ferric-ion-transporting), EC 3.6.3.30, 7.2.2.e
   H2O [cytosol] + ATP [cytosol] + fe3 [extracellular space] → ADP [cytosol] + Phosphate [cytosol] + H+ [cytosol] + fe3 [cytosol]

5. Mercury (Hg+2) ABC transporter
   H2O [cytosol] + ATP [cytosol] + Hg2+ [cytosol] → ADP [cytosol] + Phosphate [cytosol] + H+ [cytosol] + Hg2+ [extracellular space]
   Genes: FLUTA_RS18635 and FLUTA_RS15965 and FLUTA_RS02300

Subsystem: Inorganic Ion Transport and Metabolism